Tryptophan metabolism in Blautia producta DSM 2950
Subsystem of AGORA 1.03 Blautia producta DSM 2950, a genome-scale metabolic model of Blautia producta DSM 2950. It holds 9 reactions and 7 genes.

- 2 Acetyl-CoA <-> Acetoacetyl-CoA + CoA in the cytosol. Acetyl Coenzyme A C-Acetyltransferase (EC 2.3.1.9), encoded by g.29565.CDS.1469 or g.29565.CDS.1469.
- chorismate + L-glutamine -> anthranilate + L-glutamate(1-) + H+ + pyruvate in the cytosol. anthranilate synthase (EC 4.1.3.27), encoded by unknown gene and g.29565.CDS.3526.
- anthranilate + 5-Phospho-alpha-D-ribose 1-diphosphate -> Diphosphate + N-(5-Phospho-D-ribosyl)anthranilate in the cytosol. anthranilate phosphoribosyltransferase (EC 2.4.2.18), encoded by g.29565.CDS.3126.
- N-(5-Phospho-D-ribosyl)anthranilate <-> 1-(2-Carboxyphenylamino)-1-deoxy-D-ribulose 5-phosphate in the cytosol. phosphoribosylanthranilate isomerase (EC 5.3.1.24), encoded by g.29565.CDS.3838.
- 1-(2-Carboxyphenylamino)-1-deoxy-D-ribulose 5-phosphate + H+ -> C-(3-Indolyl)-glycerol 3-phosphate + CO2 + H2O in the cytosol. indole-3-glycerol-phosphate synthase (EC 4.1.1.48), encoded by g.29565.CDS.3229.
- C-(3-Indolyl)-glycerol 3-phosphate + L-serine -> Glyceraldehyde 3-phosphate + H2O + L-tryptophan in the cytosol. tryptophan synthase (indoleglycerol phosphate) (EC 4.2.1.20), encoded by g.29565.CDS.3637 and g.29565.CDS.3945.
- C-(3-Indolyl)-glycerol 3-phosphate -> Glyceraldehyde 3-phosphate + Indole in the cytosol. tryptophan synthase (indoleglycerol phosphate) (EC 4.1.2.8, 4.2.1.20), encoded by g.29565.CDS.3637 and g.29565.CDS.3945.
- Indole + L-serine -> H2O + L-tryptophan in the cytosol. tryptophan synthase (indole) (EC 4.2.1.122, 4.2.1.20), encoded by g.29565.CDS.3637 and g.29565.CDS.3945.
- chorismate + Ammonium -> anthranilate + H2O + H+ + pyruvate in the cytosol. anthranilate synthase 2 (EC 4.1.3.27), encoded by unknown gene and g.29565.CDS.3526.